O-Antigen repeat unit biosynthesis - Corynebacterium pseudotuberculosis Cp162
KEGG pathway cou00542
Organism: Corynebacterium pseudotuberculosis Cp162 (Prokaryotes > Bacteria > Actinomycetota > Corynebacterium)
The steps and any description are KEGG's general ones. This genome's genes are matched to them by orthology.
Class: Metabolism > Glycan biosynthesis and metabolism

O-antigen is a repetitive glycan polymer synthesized as the most variable part in the lipopolysaccharide (LPS) biosynthesis (map00541). Structural diversity of O-antigen repeat units results from genetic diversity as summarized here for completely sequenced Escherichia coli genomes, many of which are for pathogenic strains.

Genes:
- CP162_06885: undecaprenyl-phosphate alpha-N-acetylglucosaminyl 1-phosphate transferase [K02851; EC 2.7.8.33, 2.7.8.35]
